One subsystem of Lactobacillus delbrueckii subsp. lactis DSM 20072 strain DSM 20072 (Tjmoutinho/Lactobacillus), a genome-scale metabolic model of Lactobacillus delbrueckii subsp. lactis DSM 20072: 12 reactions and 11 genes.
The model file names no subsystems; reactions are grouped by the subsystem or pathway that their identifiers have in BiGG, VMH, KEGG or MetaCyc, so a group may be only a fragment of its pathway.

1. CDP-3,6-dideoxy-D-glucose 2-epimerase, EC 5.1.3.10
   CDPparatose <-> CDPtyvelose  (cytosol)
   Genes: 888027_._7_._peg_._1347 or 888027_._7_._peg_._1947

2. N-Acetyl-D-glucosamine-6-phosphate amidohydrolase, EC 3.5.1.25
   H2O + N-Acetyl-D-glucosamine 6-phosphate <-> Acetate + D-Glucosamine phosphate  (cytosol)
   Genes: 888027_._7_._peg_._2398

3. D-glucosamine-6-phosphate aminohydrolase (ketol isomerizing), EC 3.5.99.6
   H2O + D-Glucosamine phosphate -> NH3 + D-fructose-6-phosphate  (cytosol)
   Genes: 888027_._7_._peg_._2234

4. D-Glucosamine 1-phosphate 1,6-phosphomutase, EC 5.4.2.10
   D-Glucosamine1-phosphate <-> D-Glucosamine phosphate  (cytosol)
   Genes: 888027_._7_._peg_._1257

5. UDP-N-acetylmuramate:NADP+ oxidoreductase, EC 1.1.1.158, 1.3.1.98
   NADP + UDP-MurNAc <-> NADPH + H+ + UDP-N-acetylglucosamine enolpyruvate  (cytosol)
   Genes: 888027_._7_._peg_._1264

6. Phosphoenolpyruvate:UDP-N-acetyl-D-glucosamine 1-carboxyvinyl-transferase, EC 2.5.1.7
   UDP-N-acetylglucosamine + Phosphoenolpyruvate <-> Phosphate + UDP-N-acetylglucosamine enolpyruvate  (cytosol)
   Genes: 888027_._7_._peg_._1550

7. Acetyl-CoA:D-glucosamine-1-phosphate N-acetyltransferase, EC 2.3.1.157
   Acetyl-CoA + D-Glucosamine1-phosphate -> CoA + H+ + N-Acetyl-D-glucosamine1-phosphate  (cytosol)
   Genes: 888027_._7_._peg_._1557 and 888027_._7_._peg_._1557

8. UTP:N-acetyl-alpha-D-glucosamine-1-phosphate uridylyltransferase, EC 2.7.7.23
   UTP + N-Acetyl-D-glucosamine1-phosphate <-> PPi + UDP-N-acetylglucosamine  (cytosol)
   Genes: 888027_._7_._peg_._1557 and 888027_._7_._peg_._1557

9. UDP-N-acetyl-D-glucosamine 2-epimerase, EC 3.2.1.183, 5.1.3.14
   H2O + UDP-N-acetylglucosamine -> UDP + N-Acetyl-D-mannosamine  (cytosol)
   Genes: 888027_._7_._peg_._1347 or 888027_._7_._peg_._1947

10. UDP-N-acetyl-D-glucosamine 4-epimerase, EC 5.1.3.2, 5.1.3.7
   UDP-N-acetylglucosamine <-> UDP-N-acetyl-D-galactosamine  (cytosol)
   Genes: 888027_._7_._peg_._1749

11. UDP-N-acetyl-D-glucosamine 2-epimerase, EC 5.1.3.14
   UDP-N-acetylglucosamine <-> UDP-N-acetyl-D-mannosamine  (cytosol)
   Genes: 888027_._7_._peg_._1347 or 888027_._7_._peg_._1947

12. ATP:D-galacturonate 1-phosphotransferase, EC 2.7.1.44
   ATP + D-Galacturonate <-> ADP + H+ + D-Galacturonate 1-phosphate  (cytosol)
   Genes: 888027_._7_._peg_._1384 or 888027_._7_._peg_._1385

Subsystem: Amino sugar and nucleotide sugar metabolism